# De Novo Triacylglycerol Biosynthesis TG(16:0/20:0/16:1(9Z)) (PW134342)

Organism: Mus musculus
Category: Metabolic
Propagated by homology from PW018572

## Summary
A triglyceride (TG, triacylglycerol, TAG, or triacylglyceride) is an ester derived from glycerol and three fatty acids. Triglycerides are the main constituents of body fat in humans and other animals, as well as vegetable fat. They are also present in the blood to enable the bidirectional transference of adipose fat and blood glucose from the liver, and are a major component of human skin oils. (Wikipedia) De novo biosynthesis of triglycerides is also known as the phosphatidic acid pathway, and it is mainly associated with the liver and adipose tissue. All membrane-localized enzymes are coloured dark green in the image. First, dihydroxyacetone phosphate (or glycerone phosphate) from glycolysis is used by the cytosolic enzyme glycerol-3-phosphate dehydrogenase [NAD(+)] to synthesize sn-glycerol 3-phosphate. Second, the mitochondrial outer membrane enzyme glycerol-3-phosphate acyltransferase esterifies an acyl-group to the sn-1 position of sn-glycerol 3-phosphate to form 1-acyl-sn-glycerol 3-phosphate (lysophosphatidic acid or LPA). The next three steps are localized to the endoplasmic reticulum membrane. The enzyme 1-acyl-sn-glycerol-3-phosphate acyltransferase converts LPA into phosphatidic acid (1,2-diacyl-sn-glycerol 3-phosphate) by esterifying an acyl-group to the sn-2 position of the glycerol backbone. Next, magnesium-dependent phosphatidate phosphatase catalyzes the conversion of phosphatidic acid into diacylglycerol. Last, the enzyme diacylglycerol O-acyltransferase synthesizes triacylglycerol from diacylglycerol and a fatty acyl-CoA.

## Reactions among these elements
1. Dihydroxyacetone phosphate + NADH => Glycerol 3-phosphate + NAD; catalysed by Glycerol-3-phosphate dehydrogenase [NAD(+)], cytoplasmic (Gpd1)
2. LysoPA(16:0/0:0) + Eicosanoyl-CoA => Coenzyme A + PA(16:0/20:0); catalysed by 1-Acyl-sn-glycerol-3-phosphate acyltransferase (Agpat2)
3. PA(16:0/20:0) + Water => DG(16:0/20:0/0:0) + Phosphate; catalysed by Phosphatidate phosphatase (Lpin1)
4. DG(16:0/20:0/0:0) + Palmitoleyl-CoA => TG(16:0/20:0/16:1(9Z)) + Coenzyme A; catalysed by Diacylglycerol O-acyltransferase

## Proteins
Glycerol-3-phosphate dehydrogenase [NAD(+)], cytoplasmic (Gpd1, P13707)

## Metabolites
Coenzyme A; DG(16:0/20:0/0:0); Dihydroxyacetone phosphate; Eicosanoyl-CoA; Glycerol 3-phosphate; Hydrogen Ion; LysoPA(16:0/0:0); NAD; NADH; PA(16:0/20:0); Palmitoleyl-CoA; Phosphate; TG(16:0/20:0/16:1(9Z)); Water